One subsystem of FNEF8-bin_25_2 (celawson87/reverseEcology), a genome-scale metabolic model of an organism or community that the file does not name: 19 reactions and 23 genes.
The model file names no subsystems; reactions are grouped by the subsystem or pathway that their identifiers have in BiGG, VMH, KEGG or MetaCyc, so a group may be only a fragment of its pathway.

1. 5-Amino-2-oxopentanoate:2-oxoglutarate aminotransferase, EC 2.6.1.9
   2-Oxoglutarate + L-histidinol-phosphate <=> L-Glutamate + imidazole acetol-phosphate  (cytosol)
   Genes: FNEF8-bin_25_2_._CDS_._5511 or FNEF8-bin_25_2_._CDS_._6262

2. N-Formyl-L-glutamate amidohydrolase, EC 3.5.1.68
   H2O + N-Formyl-L-glutamate <=> L-Glutamate + Formate  (cytosol)
   Genes: FNEF8-bin_25_2_._CDS_._8563

3. N-Formimino-L-glutamate formiminohydrolase, EC 3.5.3.8
   L-Glutamate + Formamide => H2O + N-Formimino-L-glutamate  (cytosol)
   Genes: FNEF8-bin_25_2_._CDS_._9705 or FNEF8-bin_25_2_._CDS_._9076

4. N-Formimino-L-glutamate iminohydrolase, EC 3.5.3.13
   H2O + N-Formimino-L-glutamate <=> NH3 + N-Formyl-L-glutamate  (cytosol)
   Genes: FNEF8-bin_25_2_._CDS_._8917

5. 5-Formiminotetrahydrofolate:L-glutamate N-formiminotransferase, EC 2.1.2.5
   L-Glutamate + 5-Formiminotetrahydrofolate <=> Tetrahydrofolate + N-Formimino-L-glutamate  (cytosol)
   Genes: FNEF8-bin_25_2_._CDS_._1814

6. 1 5 phospho D ribosyl ATP diphosphate phospho alpha D ribosyl transferase, EC 2.4.2.17
   ATP + PRPP => PPi + H+ + Phosphoribosyl-ATP  (cytosol)
   Genes: FNEF8-bin_25_2_._CDS_._5513

7. Phosphoribosyl-ATP pyrophosphohydrolase, EC 3.6.1.31
   H2O + Phosphoribosyl-ATP => PPi + 2 H+ + Phosphoribosyl-AMP  (cytosol)
   Genes: FNEF8-bin_25_2_._CDS_._5506 and FNEF8-bin_25_2_._CDS_._5506

8. 1-(5-phospho-D-ribosyl)-AMP 1,6-hydrolase, EC 3.5.4.19
   H2O + Phosphoribosyl-AMP <=> phosphoribosylformiminoaicar-phosphate  (cytosol)
   Genes: (FNEF8-bin_25_2_._CDS_._5506 and FNEF8-bin_25_2_._CDS_._5506) or FNEF8-bin_25_2_._CDS_._7797

9. N 5 Phospho D ribosylformimino 5 amino 1 5 phospho D ribosyl 4 imidazolecarboxamide ketol isomerase, EC 5.3.1.16
   H+ + phosphoribosylformiminoaicar-phosphate <=> phosphoribulosylformimino-AICAR-phosphate  (cytosol)
   Genes: FNEF8-bin_25_2_._CDS_._8820 or FNEF8-bin_25_2_._CDS_._5508

10. Imidazole-glycerol-3-phosphate synthase, EC 2.4.2.-, 4.1.3.-, 4.3.2.10
   L-Glutamine + phosphoribulosylformimino-AICAR-phosphate => L-Glutamate + 2 H+ + D-erythro-imidazol-glycerol-phosphate + AICAR  (cytosol)
   Genes: FNEF8-bin_25_2_._CDS_._5509 and FNEF8-bin_25_2_._CDS_._5507

11. D-erythro-1-(Imidazol-4-yl)glycerol 3-phosphate hydro-lyase, EC 4.2.1.19
   D-erythro-imidazol-glycerol-phosphate => H2O + imidazole acetol-phosphate  (cytosol)
   Genes: FNEF8-bin_25_2_._CDS_._5510 or FNEF8-bin_25_2_._CDS_._6360

12. L-Histidinol-phosphate phosphohydrolase, EC 3.1.3.15
   H2O + L-histidinol-phosphate => Phosphate + L-Histidinol  (cytosol)
   Genes: FNEF8-bin_25_2_._CDS_._5510

13. L-Histidinol:NAD+ oxidoreductase, EC 1.1.1.23
   NAD + L-Histidinol <=> NADH + H+ + L-Histidinal  (cytosol)
   Genes: FNEF8-bin_25_2_._CDS_._5512 or FNEF8-bin_25_2_._CDS_._5512

14. L-Histidinal:NAD+ oxidoreductase, EC 1.1.1.23
   H2O + NAD + L-Histidinal => NADH + 2 H+ + L-Histidine  (cytosol)
   Genes: FNEF8-bin_25_2_._CDS_._5512 or FNEF8-bin_25_2_._CDS_._5512

15. L histidine ammonia lyase urocanate forming, EC 4.3.1.3
   L-Histidine => NH3 + Urocanate  (cytosol)
   Genes: FNEF8-bin_25_2_._CDS_._9714

16. 4,5-Dihydro-4-oxo-5-imidazolepropanoate hydro-lyase, EC 4.2.1.49
   H+ + 4-Imidazolone-5-propanoate <=> H2O + Urocanate  (cytosol)
   Genes: FNEF8-bin_25_2_._CDS_._6953

17. L histidine carboxy lyase histamine forming, EC 4.1.1.22, 4.1.1.28
   H+ + L-Histidine <=> CO2 + Histamine  (cytosol)
   Genes: FNEF8-bin_25_2_._CDS_._9668

18. 4-imidazolone-5-propanoate amidohydrolase, EC 3.5.2.7
   H2O + H+ + 4-Imidazolone-5-propanoate => N-Formimino-L-glutamate  (cytosol)
   Genes: FNEF8-bin_25_2_._CDS_._6614 or FNEF8-bin_25_2_._CDS_._7789

19. Imidazole acetaldehyde:NAD+ oxidoreductase, EC 1.2.1.3
   H2O + NAD + Imidazole acetaldehyde => NADH + 2 H+ + 4-Imidazoleacetate  (cytosol)
   Genes: FNEF8-bin_25_2_._CDS_._8915

Subsystem: Histidine metabolism